Murein Recycling in an organism or community that the file does not name
Subsystem of iEC042_1314 (pascalaldo/bigg_models_data), a genome-scale metabolic model of an organism or community that the file does not name. It holds 38 reactions and 29 genes.

reaction | equation | compartment | EC | gene rule | PMID
ALAALAD: D-alanine-D-alanine dipeptidase | H2O + D-Alanyl-D-alanine → 2 D-Alanine | cytosol | 3.4.13.22 | EC042_1620 | -
MDDEP2pp: murein D,D-endopeptidase (murein3px4p) (periplasm) | two disacharide linked murein units, tripeptide crosslinked tetrapeptide (A2pm->D-ala) (middle of chain) + H2O → two linked disacharide tetrapeptide and tripeptide murein units (uncrosslinked, middle of chain) | periplasm | - | EC042_3473 or EC042_2569 or EC042_2367 | -
MLTGY2pp: murein lytic transglycosylase (murein4p3p) (periplasm) | two linked disacharide tetrapeptide and tripeptide murein units (uncrosslinked, middle of chain) → N-Acetyl-D-glucosamine(anhydrous)N-Acetylmuramyl-tetrapeptide + N-Acetyl-D-glucosamine(anhydrous)N-Acetylmuramyl-tripeptide | periplasm | - | EC042_1244 or EC042_2762 or EC042_3170 or EC042_4889 or EC042_3012 or EC042_2894 | -
AGM3PApp: N-Acetyl-D-glucosamine(anhydrous)N-Acetylmuramyl-tripeptide amidase (periplasm) | N-Acetyl-D-glucosamine(anhydrous)N-Acetylmuramyl-tripeptide + H2O → L-alanine-D-glutamate-meso-2,6-diaminoheptanedioate + N-Acetyl-D-glucosamine(anhydrous)N-Acetylmuramic acid | periplasm | - | EC042_2643 or EC042_3013 or EC042_4642 | -
3PEPTabcpp: tripeptide (LalaDgluMdap) transport via ABC system (periplasm) | L-alanine-D-glutamate-meso-2,6-diaminoheptanedioate [periplasm] + ATP [cytosol] + H2O [cytosol] → L-alanine-D-glutamate-meso-2,6-diaminoheptanedioate [cytosol] + ADP [cytosol] + Phosphate [cytosol] + H+ [cytosol] | several | - | EC042_1446 and EC042_1298 and EC042_1299 and EC042_1300 and EC042_1301 | -
LADGMDH: L-alanyl-gamma-D-glutamyl-meso-diaminopimelate hydrolase | H2O + L-alanine-D-glutamate-meso-2,6-diaminoheptanedioate → meso-2,6-Diaminoheptanedioate + L-alanine-D-glutamate | cytosol | - | EC042_1442 | -
ALAGLUE: L-alanyl-gamma-glutamate epimerase | L-alanine-D-glutamate ⇌ L-alanine-L-glutamate | cytosol | 5.1.1.20 | EC042_1441 | -
LALGP: L-alanyl-gamma-L-glutamate peptidase | L-alanine-L-glutamate + H2O → L-Alanine + L-Glutamate | cytosol | 3.4.13.18 | EC042_0298 | -
UM3PL: UDP-N-acetylmuramate:L-alanyl-gamma-D-glutamyl-meso-diaminopimelate ligase | L-alanine-D-glutamate-meso-2,6-diaminoheptanedioate + UDP-N-acetylmuramate + ATP → Phosphate + ADP + UDP-N-acetylmuramoyl-L-alanyl-D-gamma-glutamyl-meso-2,6-diaminopimelate + H+ | cytosol | - | EC042_4711 | -
AGMt2pp: GlcNAc-anhMurNAc transport in via proton symport (periplasm) | H+ [periplasm] + N-Acetyl-D-glucosamine(anhydrous)N-Acetylmuramic acid [periplasm] → N-Acetyl-D-glucosamine(anhydrous)N-Acetylmuramic acid [cytosol] + H+ [cytosol] | several | - | EC042_0471 | -
AGMH: N-Acetyl-D-glucosamine(anhydrous)N-Acetylmuramyl beta -1,4-N-acetylglucosaminidase | N-Acetyl-D-glucosamine(anhydrous)N-Acetylmuramic acid + H2O → 1,6-anhydrous-N-Acetylmuramate + N-Acetyl-D-glucosamine | cytosol | - | EC042_1177 | -
ACGAMK: N-acetylglucosamine kinase | ATP + N-Acetyl-D-glucosamine → N-Acetyl-D-glucosamine 6-phosphate + ADP + H+ | cytosol | 2.7.1.59 | EC042_1189 | -
ANHMK: 1,6-anhydrous-N-Acetylmuramate kinase | 1,6-anhydrous-N-Acetylmuramate + ATP + H2O → ADP + H+ + N-acetylmuramate 6-phosphate | cytosol | - | EC042_1809 | -
AGM3Pt2pp: GlcNAc-anhMurNAc tripeptide transport in via proton symport (periplasm) | H+ [periplasm] + N-Acetyl-D-glucosamine(anhydrous)N-Acetylmuramyl-tripeptide [periplasm] → N-Acetyl-D-glucosamine(anhydrous)N-Acetylmuramyl-tripeptide [cytosol] + H+ [cytosol] | several | - | EC042_0471 | -
AGM3PA: N-Acetyl-D-glucosamine(anhydrous)N-Acetylmuramyl-tripeptide amidase | N-Acetyl-D-glucosamine(anhydrous)N-Acetylmuramyl-tripeptide + H2O → L-alanine-D-glutamate-meso-2,6-diaminoheptanedioate + N-Acetyl-D-glucosamine(anhydrous)N-Acetylmuramic acid | cytosol | - | EC042_0109 | -
AGM3PH: N-Acetyl-D-glucosamine(anhydrous)N-Acetylmuramyl-tripeptide beta -1,4-N-acetylglucosaminidase | N-Acetyl-D-glucosamine(anhydrous)N-Acetylmuramyl-tripeptide + H2O → 1,6-anhydrous-N-Acetylmuramyl-tripeptide + N-Acetyl-D-glucosamine | cytosol | - | EC042_1177 | -
AM3PA: anhydrous-N-Acetylmuramyl-tripeptide amidase | 1,6-anhydrous-N-Acetylmuramyl-tripeptide + H2O → 1,6-anhydrous-N-Acetylmuramate + L-alanine-D-glutamate-meso-2,6-diaminoheptanedioate | cytosol | - | EC042_0109 | -
AGM4PApp: N-Acetyl-D-glucosamine(anhydrous)N-Acetylmuramyl-tetrapeptide amidase (periplasm) | H2O + N-Acetyl-D-glucosamine(anhydrous)N-Acetylmuramyl-tetrapeptide → L-alanine-D-glutamate-meso-2,6-diaminoheptanedioate-D-alanine + N-Acetyl-D-glucosamine(anhydrous)N-Acetylmuramic acid | periplasm | - | EC042_2643 or EC042_3013 or EC042_4642 | -
4PCPpp: tetrapeptide L,D-carboxypeptidase (periplasm) | L-alanine-D-glutamate-meso-2,6-diaminoheptanedioate-D-alanine + H2O → L-alanine-D-glutamate-meso-2,6-diaminoheptanedioate + D-Alanine | periplasm | - | - | -
4PEPTabcpp: tetrapeptide (LalaDgluMdapDala) transport via ABC system (periplasm) | L-alanine-D-glutamate-meso-2,6-diaminoheptanedioate-D-alanine [periplasm] + ATP [cytosol] + H2O [cytosol] → H+ [cytosol] + ADP [cytosol] + Phosphate [cytosol] + L-alanine-D-glutamate-meso-2,6-diaminoheptanedioate-D-alanine [cytosol] | several | - | EC042_1297 and EC042_1298 and EC042_1299 and EC042_1300 and EC042_1301 | -
4PCP: tetrapeptide L,D-carboxypeptidase | H2O + L-alanine-D-glutamate-meso-2,6-diaminoheptanedioate-D-alanine → L-alanine-D-glutamate-meso-2,6-diaminoheptanedioate + D-Alanine | cytosol | - | EC042_1243 | -
UM4PL: UDP-N-acetylmuramate:L-alanyl-gamma-D-glutamyl-meso-diaminopimelate-D-alanine ligase | UDP-N-acetylmuramate + ATP + L-alanine-D-glutamate-meso-2,6-diaminoheptanedioate-D-alanine → ADP + Phosphate + H+ + UDP-N-acetylmuramoyl-L-alanyl-D-gamma-glutamyl-meso-2,6-diaminopimelate-D-alanine | cytosol | - | EC042_4711 | -
UM4PCP: UDP-N-acetylmuramoyl-L-alanyl-D-gamma-glutamyl-meso-2,6-diaminopimelate-D-alanine L,D-carboxypeptidase | H2O + UDP-N-acetylmuramoyl-L-alanyl-D-gamma-glutamyl-meso-2,6-diaminopimelate-D-alanine → D-Alanine + UDP-N-acetylmuramoyl-L-alanyl-D-gamma-glutamyl-meso-2,6-diaminopimelate | cytosol | - | EC042_1243 | -
AGM4PCPpp: N-Acetyl-D-glucosamine(anhydrous)N-Acetylmuramyl-tetrapeptide L,D-carboxypeptidase (periplasmic) | H2O + N-Acetyl-D-glucosamine(anhydrous)N-Acetylmuramyl-tetrapeptide → D-Alanine + N-Acetyl-D-glucosamine(anhydrous)N-Acetylmuramyl-tripeptide | periplasm | - | - | -
AGM4Pt2pp: GlcNAc-anhMurNAc tetrapeptide transport in via proton symport (periplasm) | N-Acetyl-D-glucosamine(anhydrous)N-Acetylmuramyl-tetrapeptide [periplasm] + H+ [periplasm] → N-Acetyl-D-glucosamine(anhydrous)N-Acetylmuramyl-tetrapeptide [cytosol] + H+ [cytosol] | several | - | EC042_0471 | -
AGM4PA: N-Acetyl-D-glucosamine(anhydrous)N-Acetylmuramyl-tetrapeptide amidase | N-Acetyl-D-glucosamine(anhydrous)N-Acetylmuramyl-tetrapeptide + H2O → N-Acetyl-D-glucosamine(anhydrous)N-Acetylmuramic acid + L-alanine-D-glutamate-meso-2,6-diaminoheptanedioate-D-alanine | cytosol | - | EC042_0109 | -
AGM4PCP: N-Acetyl-D-glucosamine(anhydrous)N-Acetylmuramyl-tetrapeptide L,D-carboxypeptidase | N-Acetyl-D-glucosamine(anhydrous)N-Acetylmuramyl-tetrapeptide + H2O → D-Alanine + N-Acetyl-D-glucosamine(anhydrous)N-Acetylmuramyl-tripeptide | cytosol | - | EC042_1243 | -
AGM4PH: N-Acetyl-D-glucosamine(anhydrous)N-Acetylmuramyl-tetrapeptide beta -1,4-N-acetylglucosaminidase | N-Acetyl-D-glucosamine(anhydrous)N-Acetylmuramyl-tetrapeptide + H2O → 1,6-anhydrous-N-Acetylmuramyl-tetrapeptide + N-Acetyl-D-glucosamine | cytosol | - | EC042_1177 | -
AM4PA: anhydrous-N-Acetylmuramyl-tetrapeptide amidase | 1,6-anhydrous-N-Acetylmuramyl-tetrapeptide + H2O → L-alanine-D-glutamate-meso-2,6-diaminoheptanedioate-D-alanine + 1,6-anhydrous-N-Acetylmuramate | cytosol | - | EC042_0109 | -
AM4PCP: anhydrous-N-Acetylmuramyl-tetrapeptide L,D-carboxypeptidase | 1,6-anhydrous-N-Acetylmuramyl-tetrapeptide + H2O → 1,6-anhydrous-N-Acetylmuramyl-tripeptide + D-Alanine | cytosol | - | EC042_1243 | -
MDDEP3pp: murein D,D-endopeptidase (murein5px4p) (periplasm) | H2O + two disacharide linked murein units, pentapeptide crosslinked tetrapeptide (A2pm->D-ala) (middle of chain) → two linked disacharide pentapeptide and tetrapeptide murein units (uncrosslinked, middle of chain) | periplasm | - | EC042_3473 or EC042_2569 or EC042_2367 | -
MDDEP4pp: murein D,D-endopeptidase (murein4px4px4p) (periplasm) | H2O + three disacharide linked murein units (tetrapeptide crosslinked tetrapeptide (A2pm->D-ala) & tetrapeptide corsslinked tetrapeptide (A2pm->D-ala)) (middle of chain) → three disacharide linked murein units (tetrapeptide crosslinked tetrapeptide (A2pm->D-ala), one uncrosslinked tetrapaptide) (middle of chain) | periplasm | - | EC042_3473 or EC042_2569 or EC042_2367 | -
MLTGY4pp: murein lytic transglycosylase (murein4px4p4p) (periplasm) | three disacharide linked murein units (tetrapeptide crosslinked tetrapeptide (A2pm->D-ala), one uncrosslinked tetrapaptide) (middle of chain) → two disacharide linked murein units, tetrapeptide corsslinked tetrapeptide (A2pm->D-ala) (middle of chain) + N-Acetyl-D-glucosamine(anhydrous)N-Acetylmuramyl-tetrapeptide | periplasm | - | EC042_2894 or EC042_1244 or EC042_3170 or EC042_2762 or EC042_4889 or EC042_3012 | -
MDDEP1pp: murein D,D-endopeptidase (murein4px4p) (periplasm) | two disacharide linked murein units, tetrapeptide corsslinked tetrapeptide (A2pm->D-ala) (middle of chain) + H2O → two linked disacharide tetrapeptide murein units (uncrosslinked, middle of chain) | periplasm | - | EC042_3473 or EC042_2569 or EC042_2367 | -
MLTGY1pp: murein lytic transglycosylase (murein4p4p) (periplasm) | two linked disacharide tetrapeptide murein units (uncrosslinked, middle of chain) → 2 N-Acetyl-D-glucosamine(anhydrous)N-Acetylmuramyl-tetrapeptide | periplasm | - | EC042_2762 or EC042_3170 or EC042_4889 or EC042_3012 or EC042_2894 or EC042_1244 | -
MLDEP1pp: murein L,D-endopeptidase (murein3px3p) (periplasm) | two disacharide linked murein units, tripeptide crosslinked tripeptide (A2pm->A2pm) (middle of chain) + H2O → two linked disacharide tripeptide murein units (uncrosslinked, middle of chain) | periplasm | - | - | -
MLTGY3pp: murein lytic transglycosylase (murein3p3p) (periplasm) | two linked disacharide tripeptide murein units (uncrosslinked, middle of chain) → 2 N-Acetyl-D-glucosamine(anhydrous)N-Acetylmuramyl-tripeptide | periplasm | - | EC042_1244 or EC042_3170 or EC042_2762 or EC042_4889 or EC042_3012 or EC042_2894 | -
MLDEP2pp: murein L,D-endopeptidase (murein5px3p) (periplasm) | two disacharide linked murein units, pentapeptide corsslinked tripeptide (A2pm->A2pm) (middle of chain) + H2O → two linked disacharide pentapeptide and tripeptide murein units (uncrosslinked, middle of chain) | periplasm | - | - | -

Genes: EC042_1446, EC042_1298, EC042_1299, EC042_1300, EC042_1301, EC042_1243, EC042_1297, EC042_1189, EC042_0109, EC042_2643, EC042_3013, EC042_4642, EC042_1177, EC042_0471, EC042_1620, EC042_1441, EC042_1809, EC042_1442, EC042_0298, EC042_3473, EC042_2569, EC042_2367, EC042_2762, EC042_3170, EC042_4889, EC042_3012, EC042_2894, EC042_1244, EC042_4711